One subsystem of 180295.0 (lanl/friendlyNets), a genome-scale metabolic model of Atopostipes suicloacalis: 3 reactions and 3 genes.
The model file names no subsystems; reactions are grouped by the subsystem or pathway that their identifiers have in BiGG, VMH, KEGG or MetaCyc, so a group may be only a fragment of its pathway.

reaction | equation | compartment | EC | gene rule | PMID
(R)-Glycerate:NAD+ oxidoreductase | NAD + Glycerate <=> Tartronate semialdehyde + NADH + H+ | cytosol | 1.1.1.60 | SHE37270.1 or SHF03185.1 | -
(R)-Glycerate:NADP+ oxidoreductase | NADP + Glycerate <=> NADPH + H+ + Tartronate semialdehyde | cytosol | 1.1.1.60 | SHE37270.1 or SHF03185.1 | -
Glycolate:oxygen 2-oxidoreductase | Glycolate + O2 => Glyoxalate + H2O2 | cytosol | 1.1.3.15 | SHF12842.1 | -

Genes: SHE37270.1, SHF03185.1, SHF12842.1

Subsystem: Glyoxylate and dicarboxylate metabolism